# Metabolic pathways - Amedibacterium intestinale JCM 30884 (part 2 of 4)
KEGG pathway aarg01100
Organism: Amedibacterium intestinale JCM 30884 (Prokaryotes > Bacteria > other Bacillota > Amedibacterium)
Derived from the reference map by orthology, which does not show that the pathway is active here.

## Lysine biosynthesis, DAP aminotransferase pathway, aspartate => lysine (module M00527, partly present)
Step 2: 4-Phospho-L-aspartate <=> L-Aspartate 4-semialdehyde. L-Aspartate 4-semialdehyde + Orthophosphate + NADP+ <=> 4-Phospho-L-aspartate + NADPH + H+ (R02291, EC 1.2.1.11). Catalysed by aspartate-semialdehyde dehydrogenase: asd (Aargi30884_29170).
Step 3: L-Aspartate 4-semialdehyde <=> (2S,4S)-4-Hydroxy-2,3,4,5-tetrahydrodipicolinate. L-Aspartate 4-semialdehyde + Pyruvate <=> (2S,4S)-4-Hydroxy-2,3,4,5-tetrahydrodipicolinate + H2O (R10147, EC 4.3.3.7). Catalysed by 4-hydroxy-tetrahydrodipicolinate synthase: dapA (Aargi30884_06440).
Step 4: (2S,4S)-4-Hydroxy-2,3,4,5-tetrahydrodipicolinate <=> 2,3,4,5-Tetrahydrodipicolinate. Reaction R04198 or R04199. No gene is listed for this step.
Step 5: 2,3,4,5-Tetrahydrodipicolinate <=> LL-2,6-Diaminoheptanedioate. LL-2,6-Diaminoheptanedioate + 2-Oxoglutarate <=> 2,3,4,5-Tetrahydrodipicolinate + L-Glutamate + H2O (R07613, EC 2.6.1.83). Catalysed by LL-diaminopimelate aminotransferase: aspB_2 (Aargi30884_13070).
Step 6: LL-2,6-Diaminoheptanedioate <=> meso-2,6-Diaminoheptanedioate (R02735, EC 5.1.1.7). Catalysed by diaminopimelate epimerase: dapF (Aargi30884_21810).
Step 7: meso-2,6-Diaminoheptanedioate <=> L-Lysine. Reaction R00451. No gene is listed for this step.

## Shikimate pathway, phosphoenolpyruvate + erythrose-4P => chorismate (module M00022, partly present)
Step 1: Phosphoenolpyruvate + D-Erythrose 4-phosphate <=> 2-Dehydro-3-deoxy-D-arabino-heptonate 7-phosphate. Phosphoenolpyruvate + D-Erythrose 4-phosphate + H2O <=> 2-Dehydro-3-deoxy-D-arabino-heptonate 7-phosphate + Orthophosphate (R01826, EC 2.5.1.54). Catalysed by 3-deoxy-7-phosphoheptulonate synthase: Aargi30884_05950, Aargi30884_23460.
Step 2: 2-Dehydro-3-deoxy-D-arabino-heptonate 7-phosphate <=> 3-Dehydroquinate. 2-Dehydro-3-deoxy-D-arabino-heptonate 7-phosphate <=> 3-Dehydroquinate + Orthophosphate (R03083, EC 4.2.3.4). Catalysed by 3-dehydroquinate synthase: aroB (Aargi30884_23480).
Step 3: 3-Dehydroquinate <=> 3-Dehydroshikimate. 3-Dehydroquinate <=> 3-Dehydroshikimate + H2O (R03084, EC 4.2.1.10). Catalysed by 3-dehydroquinate dehydratase I: aroD (Aargi30884_05860).
Step 4: 3-Dehydroshikimate <=> Shikimate. Reaction R02413. No gene is listed for this step.
Step 5: Shikimate <=> Shikimate 3-phosphate. Reaction R02412. No gene is listed for this step.
Step 6: Shikimate 3-phosphate <=> 5-O-(1-Carboxyvinyl)-3-phosphoshikimate. Phosphoenolpyruvate + Shikimate 3-phosphate <=> Orthophosphate + 5-O-(1-Carboxyvinyl)-3-phosphoshikimate (R03460, EC 2.5.1.19). Catalysed by 3-phosphoshikimate 1-carboxyvinyltransferase: aroA (Aargi30884_23450).
Step 7: 5-O-(1-Carboxyvinyl)-3-phosphoshikimate <=> Chorismate. 5-O-(1-Carboxyvinyl)-3-phosphoshikimate <=> Chorismate + Orthophosphate (R01714, EC 4.2.3.5). Catalysed by chorismate synthase: aroC (Aargi30884_23470).

## Heme biosynthesis, plants and bacteria, glutamate => heme (module M00121, partly present)
Step 1: L-Glutamate <=> L-Glutamyl-tRNA(Glu). tRNA(Glu) + L-Glutamate + ATP <=> L-Glutamyl-tRNA(Glu) + Diphosphate + AMP (R05578, EC 6.1.1.17, 6.1.1.24). Catalysed by glutamyl-tRNA synthetase: gltX (Aargi30884_11800).
Step 2: L-Glutamyl-tRNA(Glu) <=> (S)-4-Amino-5-oxopentanoate. L-Glutamyl-tRNA(Glu) + NADPH + H+ <=> (S)-4-Amino-5-oxopentanoate + tRNA(Glu) + NADP+ (R04109, EC 1.2.1.70). Catalysed by glutamyl-tRNA reductase: hemA (Aargi30884_00600).
Step 3: (S)-4-Amino-5-oxopentanoate <=> 5-Aminolevulinate. 5-Aminolevulinate <=> (S)-4-Amino-5-oxopentanoate (R02272, EC 5.4.3.8). Catalysed by glutamate-1-semialdehyde 2,1-aminomutase: hemL (Aargi30884_00630).
Step 4: 5-Aminolevulinate <=> Porphobilinogen. 2 5-Aminolevulinate <=> Porphobilinogen + 2 H2O (R00036, EC 4.2.1.24). Catalysed by porphobilinogen synthase: hemB (Aargi30884_00620).
Step 5: Porphobilinogen <=> Hydroxymethylbilane. Reaction R00084. No gene is listed for this step.
Step 6: Hydroxymethylbilane <=> Uroporphyrinogen III. Hydroxymethylbilane <=> Uroporphyrinogen III + H2O (R03165, EC 4.2.1.75). Catalysed by uroporphyrinogen III methyltransferase / synthase: Aargi30884_00610.
Step 7: Uroporphyrinogen III <=> Coproporphyrinogen III. Reaction R03197. No gene is listed for this step.
Step 8: Coproporphyrinogen III <=> Protoporphyrinogen IX. Reaction R03220 or R06895. No gene is listed for this step.
Step 9: Protoporphyrinogen IX <=> Protoporphyrin. Reaction R03222 or R09489 or R12605. No gene is listed for this step.
Step 10: Protoporphyrin <=> Heme. Reaction R00310. No gene is listed for this step.

## Guanine ribonucleotide biosynthesis, IMP => GDP,GTP (module M00050, partly present)
Step 1: IMP <=> Xanthosine 5'-phosphate. IMP + NAD+ + H2O <=> Xanthosine 5'-phosphate + NADH + H+ (R01130, EC 1.1.1.205). Catalysed by IMP dehydrogenase: Aargi30884_26510.
Step 2: Xanthosine 5'-phosphate <=> GMP. ATP + Xanthosine 5'-phosphate + Ammonia <=> AMP + Diphosphate + GMP (R01230, EC 6.3.5.2). Catalysed by GMP synthase (glutamine-hydrolysing): guaA (Aargi30884_13050). Alternatively: ATP + Xanthosine 5'-phosphate + L-Glutamine + H2O <=> AMP + Diphosphate + GMP + L-Glutamate (R01231, EC 6.3.5.2). Catalysed by GMP synthase (glutamine-hydrolysing): guaA.
Step 3: GMP <=> GDP. ATP + GMP <=> ADP + GDP (R00332, EC 2.7.4.8). Catalysed by guanylate kinase: gmk (Aargi30884_02570).
Step 4: GDP <=> GTP. Reaction R00330. No gene is listed for this step.

## Deoxyribonucleotide biosynthesis, ADP/GDP/CDP/UDP => dATP/dGTP/dCTP/dUTP (module M00053, partly present)
Step 1: ADP <=> dADP. dADP + Thioredoxin disulfide + H2O <=> Thioredoxin + ADP (R02017, EC 1.17.4.1). Catalysed by ribonucleoside-diphosphate reductase alpha chain: Aargi30884_21890; ribonucleoside-diphosphate reductase beta chain: nrdB (Aargi30884_21880).
Step 2: dADP <=> dATP. Reaction R01137. No gene is listed for this step.
Step 3: New starting compound: GDP <=> dGDP. dGDP + Thioredoxin disulfide + H2O <=> GDP + Thioredoxin (R02019, EC 1.17.4.1). Catalysed by ribonucleoside-diphosphate reductase alpha chain: Aargi30884_21890; ribonucleoside-diphosphate reductase beta chain: nrdB.
Step 4: dGDP <=> dGTP. Reaction R01857. No gene is listed for this step.
Step 5: New starting compound: CDP <=> dCDP. dCDP + Thioredoxin disulfide + H2O <=> Thioredoxin + CDP (R02024, EC 1.17.4.1). Catalysed by ribonucleoside-diphosphate reductase alpha chain: Aargi30884_21890; ribonucleoside-diphosphate reductase beta chain: nrdB.
Step 6: dCDP <=> dCTP. Reaction R02326. No gene is listed for this step.
Step 7: New starting compound: UDP <=> dUDP. dUDP + Thioredoxin disulfide + H2O <=> Thioredoxin + UDP (R02018, EC 1.17.4.1). Catalysed by ribonucleoside-diphosphate reductase alpha chain: Aargi30884_21890; ribonucleoside-diphosphate reductase beta chain: nrdB.
Step 8: dUDP <=> dUTP. Reaction R02331. No gene is listed for this step.

## Adenine ribonucleotide degradation, AMP => Urate (module M00958, partly present)
Step 1: AMP <=> IMP. Reaction R00181. No gene is listed for this step.
Step 2: IMP <=> Inosine. IMP + H2O <=> Inosine + Orthophosphate (R01126, EC 3.1.3.5). Catalysed by 5'-nucleotidase: Aargi30884_05360.
Step 3: From the substrate of step 1: AMP <=> Adenosine. AMP + H2O <=> Adenosine + Orthophosphate (R00183, EC 3.1.3.5). Catalysed by 5'-nucleotidase: Aargi30884_05360.
Step 4: Adenosine <=> Inosine. Adenosine + H2O <=> Inosine + Ammonia (R01560, EC 3.5.4.4). Catalysed by purine-nucleoside/S-methyl-5'-thioadenosine phosphorylase / adenosine deaminase: ylmD (Aargi30884_29610).
Step 5: Inosine <=> Hypoxanthine. Inosine + Orthophosphate <=> Hypoxanthine + alpha-D-Ribose 1-phosphate (R01863, EC 2.4.2.1). Catalysed by purine-nucleoside phosphorylase: pupG (Aargi30884_26210); purine-nucleoside phosphorylase: Aargi30884_26290; purine-nucleoside/S-methyl-5'-thioadenosine phosphorylase / adenosine deaminase: ylmD.
Step 6: Hypoxanthine <=> Xanthine. Reaction R01768 or R01769. No gene is listed for this step.
Step 7: Xanthine <=> Urate. Reaction R02103 or R02107. No gene is listed for this step.

## Phenylalanine biosynthesis, chorismate => phenylpyruvate => phenylalanine (module M00024, partly present)
Step 1: Chorismate <=> Prephenate (R01715, EC 5.4.99.5). Catalysed by chorismate mutase: Aargi30884_29180; chorismate mutase / prephenate dehydratase: pheA (Aargi30884_23500).
Step 2: Prephenate <=> Phenylpyruvate. Prephenate <=> Phenylpyruvate + H2O + CO2 (R01373, EC 4.2.1.51). Catalysed by chorismate mutase / prephenate dehydratase: pheA.
Step 3: Phenylpyruvate <=> L-Phenylalanine. L-Phenylalanine + 2-Oxoglutarate <=> Phenylpyruvate + L-Glutamate (R00694, EC 2.6.1.9). Catalysed by histidinol-phosphate aminotransferase: Aargi30884_17360.

## Tyrosine biosynthesis, chorismate => HPP => tyrosine (module M00025, partly present)
Step 1: Chorismate <=> Prephenate. Reaction R01715 (Aargi30884_29180, pheA), as in step 1 of module M00024.
Step 2: Prephenate <=> 3-(4-Hydroxyphenyl)pyruvate. Prephenate + NAD+ <=> 3-(4-Hydroxyphenyl)pyruvate + CO2 + NADH + H+ (R01728, EC 1.3.1.12). Catalysed by prephenate dehydrogenase: Aargi30884_23440.
Step 3: 3-(4-Hydroxyphenyl)pyruvate <=> L-Tyrosine. L-Tyrosine + 2-Oxoglutarate <=> 3-(4-Hydroxyphenyl)pyruvate + L-Glutamate (R00734, EC 2.6.1.9). Catalysed by histidinol-phosphate aminotransferase: Aargi30884_17360.

## C10-C20 isoprenoid biosynthesis, bacteria (module M00364, partly present)
Step 1: Dimethylallyl diphosphate + Isopentenyl diphosphate <=> Geranyl diphosphate. Dimethylallyl diphosphate + Isopentenyl diphosphate <=> Diphosphate + Geranyl diphosphate (R01658, EC 2.5.1.1). Catalysed by geranylgeranyl diphosphate synthase, type II: ispA (Aargi30884_05320).
Step 2: Geranyl diphosphate + Isopentenyl diphosphate <=> trans,trans-Farnesyl diphosphate. Geranyl diphosphate + Isopentenyl diphosphate <=> Diphosphate + trans,trans-Farnesyl diphosphate (R02003, EC 2.5.1.10). Catalysed by geranylgeranyl diphosphate synthase, type II: ispA.
Step 3: trans,trans-Farnesyl diphosphate + Isopentenyl diphosphate <=> Geranylgeranyl diphosphate. trans,trans-Farnesyl diphosphate + Isopentenyl diphosphate <=> Diphosphate + Geranylgeranyl diphosphate (R02061, EC 2.5.1.29). Catalysed by geranylgeranyl diphosphate synthase, type II: ispA.

## Adenine ribonucleotide biosynthesis, IMP => ADP,ATP (module M00049, partly present)
Step 1: IMP <=> N6-(1,2-Dicarboxyethyl)-AMP. GTP + IMP + L-Aspartate <=> GDP + Orthophosphate + N6-(1,2-Dicarboxyethyl)-AMP (R01135, EC 6.3.4.4). Catalysed by adenylosuccinate synthase: purA (Aargi30884_05190).
Step 2: N6-(1,2-Dicarboxyethyl)-AMP <=> AMP. N6-(1,2-Dicarboxyethyl)-AMP <=> Fumarate + AMP (R01083, EC 4.3.2.2). Catalysed by adenylosuccinate lyase: Aargi30884_05160.
Step 3: AMP <=> ADP. ATP + AMP <=> 2 ADP (R00127, EC 2.7.4.3). Catalysed by adenylate kinase: adk (Aargi30884_25160).
Step 4: ADP <=> ATP. Reaction R00331. No gene is listed for this step.

## Cysteine biosynthesis, methionine => cysteine (module M00609, partly present)
Step 1: L-Methionine <=> S-Adenosyl-L-methionine. Orthophosphate + Diphosphate + S-Adenosyl-L-methionine <=> ATP + L-Methionine + H2O (R00177, EC 2.5.1.6). Catalysed by S-adenosylmethionine synthetase: metK (Aargi30884_20810).
Step 2: S-Adenosyl-L-methionine <=> S-Adenosyl-L-homocysteine. Reaction R10404. No gene is listed for this step.
Step 3: S-Adenosyl-L-homocysteine <=> S-Ribosyl-L-homocysteine. S-Adenosyl-L-homocysteine + H2O <=> S-Ribosyl-L-homocysteine + Adenine (R00194, EC 3.2.2.9). Catalysed by adenosylhomocysteine nucleosidase: mtnN (Aargi30884_07820).
Step 4: S-Ribosyl-L-homocysteine <=> L-Homocysteine. S-Ribosyl-L-homocysteine <=> (S)-4,5-Dihydroxypentane-2,3-dione + L-Homocysteine (R01291, EC 4.4.1.21). Catalysed by S-ribosylhomocysteine lyase: luxS (Aargi30884_19040).
Step 5: L-Homocysteine <=> L-Cystathionine. Reaction R10305. No gene is listed for this step.
Step 6: L-Cystathionine <=> L-Cysteine. Reaction R01001. No gene is listed for this step.

## Pyrimidine deoxyribonucleotide biosynthesis, UDP => dTTP (module M00938, partly present)
Step 1: UDP <=> dUDP. Reaction R02018 (Aargi30884_21890, nrdB), as in step 7 of module M00053.
Step 2: dUDP <=> dUTP. Reaction R02331. No gene is listed for this step.
Step 3: dUTP <=> dUMP. dUTP + H2O <=> dUMP + Diphosphate (R02100, EC 3.6.1.23). Catalysed by dUTP diphosphatase: dut (Aargi30884_09380).
Step 4: dUMP <=> dTMP. Reaction R02101 or R06613. No gene is listed for this step.
Step 5: dTMP <=> dTDP. ATP + dTMP <=> ADP + dTDP (R02094, EC 2.7.4.9). Catalysed by dTMP kinase: tmk (Aargi30884_21290).
Step 6: dTDP <=> dTTP. Reaction R02093. No gene is listed for this step.

## Phosphatidylethanolamine (PE) biosynthesis, PA => PS => PE (module M00093, partly present)
Step 1: Phosphatidate <=> CDP-diacylglycerol. CTP + Phosphatidate <=> Diphosphate + CDP-diacylglycerol (R01799, EC 2.7.7.41). Catalysed by phosphatidate cytidylyltransferase: Aargi30884_06890.
Step 2: CDP-diacylglycerol <=> Phosphatidylserine. CDP-diacylglycerol + L-Serine <=> CMP + Phosphatidylserine (R01800, EC 2.7.8.8). Catalysed by CDP-diacylglycerol---serine O-phosphatidyltransferase: Aargi30884_08360.
Step 3: Phosphatidylserine <=> Phosphatidylethanolamine. Reaction R02055. No gene is listed for this step.

## Guanine ribonucleotide degradation, GMP => Urate (module M00959, partly present)
Step 1: GMP <=> Guanosine. GMP + H2O <=> Guanosine + Orthophosphate (R01227, EC 3.1.3.5). Catalysed by 5'-nucleotidase: Aargi30884_05360.
Step 2: Guanosine <=> Guanine. Guanosine + Orthophosphate <=> Guanine + alpha-D-Ribose 1-phosphate (R02147, EC 2.4.2.1). Catalysed by purine-nucleoside phosphorylase: pupG; purine-nucleoside phosphorylase: Aargi30884_26290; purine-nucleoside/S-methyl-5'-thioadenosine phosphorylase / adenosine deaminase: ylmD.
Step 3: Guanine <=> Xanthine. Reaction R01676. No gene is listed for this step.
Step 4: Xanthine <=> Urate. Reaction R02103 or R02107. No gene is listed for this step.

## Further reactions
Hexanoyl-CoA <=> trans-Hex-2-enoyl-CoA. Hexanoyl-CoA + FAD <=> trans-Hex-2-enoyl-CoA + FADH2 (R04751, EC 1.3.8.1). Catalysed by butyryl-CoA dehydrogenase: bcd2 (Aargi30884_03080).
3-Oxohexanoyl-CoA <=> Butanoyl-CoA + Acetyl-CoA. Acetyl-CoA + Butanoyl-CoA <=> CoA + 3-Oxohexanoyl-CoA (R01177, EC 2.3.1.9). Catalysed by acetyl-CoA C-acetyltransferase: Aargi30884_03070.
Butanoyl-CoA <=> Crotonoyl-CoA. Butanoyl-CoA + FAD <=> FADH2 + Crotonoyl-CoA (R01175, EC 1.3.8.1). Catalysed by butyryl-CoA dehydrogenase: bcd2.
Crotonoyl-CoA <=> (S)-3-Hydroxybutanoyl-CoA. (S)-3-Hydroxybutanoyl-CoA <=> Crotonoyl-CoA + H2O (R03026, EC 4.2.1.150). Catalysed by short-chain-enoyl-CoA hydratase: crt (Aargi30884_03120).
Acetoacetyl-CoA <=> Acetyl-CoA. 2 Acetyl-CoA <=> CoA + Acetoacetyl-CoA (R00238, EC 2.3.1.9). Catalysed by acetyl-CoA C-acetyltransferase: Aargi30884_03070.
Fumarate <=> (S)-Malate. (S)-Malate <=> Fumarate + H2O (R01082, EC 4.2.1.2). Catalysed by fumarate hydratase, class II: fumC (Aargi30884_13110).
Acetyl-CoA <=> Pyruvate. 2 Reduced ferredoxin + Acetyl-CoA + CO2 + 2 H+ <=> 2 Oxidized ferredoxin + Pyruvate + CoA (R01196, EC 1.2.7.1). Catalysed by pyruvate-ferredoxin/flavodoxin oxidoreductase: Aargi30884_10820.
Acetyl-CoA <=> Pyruvate. Pyruvate + CoA + Oxidized flavodoxin <=> Acetyl-CoA + CO2 + Reduced flavodoxin (R10866, EC 1.2.8.1). Catalysed by pyruvate-ferredoxin/flavodoxin oxidoreductase: Aargi30884_10820.
Pyruvate <=> Phosphoenolpyruvate. ATP + Pyruvate + Orthophosphate <=> AMP + Phosphoenolpyruvate + Diphosphate (R00206, EC 2.7.9.1). Catalysed by pyruvate, orthophosphate dikinase: ppdK (Aargi30884_00670).
2-Oxoglutarate <=> L-Glutamate. L-Glutamate + NADP+ + H2O <=> 2-Oxoglutarate + Ammonia + NADPH + H+ (R00248, EC 1.4.1.13, 1.4.1.4). Catalysed by glutamate dehydrogenase (NADP+): gdhA (Aargi30884_02580); glutamate synthase (NADPH) small chain: aspB_1 (Aargi30884_05840).
D-Erythrose 4-phosphate + Glycerone phosphate <=> Sedoheptulose 1,7-bisphosphate. Sedoheptulose 1,7-bisphosphate <=> Glycerone phosphate + D-Erythrose 4-phosphate (R01829, EC 4.1.2.13). Catalysed by fructose-bisphosphate aldolase, class II: Aargi30884_22730, Aargi30884_22740, Aargi30884_23850.
Dihydropteroate <=> Dihydrofolate. ATP + Dihydropteroate + L-Glutamate <=> ADP + Orthophosphate + Dihydrofolate (R02237, EC 6.3.2.12, 6.3.2.17). Catalysed by dihydrofolate synthase / folylpolyglutamate synthase: folC (Aargi30884_21940).
Dihydrofolate <=> Tetrahydrofolate. Tetrahydrofolate + NAD+ <=> Dihydrofolate + NADH + H+ (R00936, EC 1.5.1.3). Catalysed by dihydrofolate reductase: folA (Aargi30884_10800); dihydrofolate reductase (trimethoprim resistance protein): Aargi30884_28250, Aargi30884_29140.
Dihydrofolate <=> Tetrahydrofolate. Tetrahydrofolate + NADP+ <=> Dihydrofolate + NADPH + H+ (R00939, EC 1.5.1.3). Catalysed by dihydrofolate reductase: folA; dihydrofolate reductase (trimethoprim resistance protein): Aargi30884_28250, Aargi30884_29140.
5'-Methylthioadenosine <=> 5-Methylthio-D-ribose. 5'-Methylthioadenosine + H2O <=> Adenine + 5-Methylthio-D-ribose (R01401, EC 3.2.2.9). Catalysed by adenosylhomocysteine nucleosidase: mtnN.
5'-Methylthioadenosine <=> S-Methyl-5-thio-D-ribose 1-phosphate. 5'-Methylthioadenosine + Orthophosphate <=> Adenine + S-Methyl-5-thio-D-ribose 1-phosphate (R01402, EC 2.4.2.28). Catalysed by purine-nucleoside/S-methyl-5'-thioadenosine phosphorylase / adenosine deaminase: ylmD.
Uroporphyrinogen III <=> Precorrin 2. 2 S-Adenosyl-L-methionine + Uroporphyrinogen III <=> 2 S-Adenosyl-L-homocysteine + Precorrin 2 (R03194, EC 2.1.1.107). Catalysed by uroporphyrinogen III methyltransferase / synthase: Aargi30884_00610.
trans-Anhydromevalonate 5-phosphate <=> Isopentenyl phosphate. trans-Anhydromevalonate 5-phosphate <=> Isopentenyl phosphate + CO2 (R12895, EC 4.1.1.126). Catalysed by flavin prenyltransferase: Aargi30884_16910.
3-(Imidazol-4-yl)-2-oxopropyl phosphate <=> L-Histidinol phosphate. L-Histidinol phosphate + 2-Oxoglutarate <=> 3-(Imidazol-4-yl)-2-oxopropyl phosphate + L-Glutamate (R03243, EC 2.6.1.9). Catalysed by histidinol-phosphate aminotransferase: Aargi30884_17360.
L-Histidinol phosphate <=> L-Histidinol. L-Histidinol phosphate + H2O <=> L-Histidinol + Orthophosphate (R03013, EC 3.1.3.15). Catalysed by histidinol-phosphatase (PHP family): Aargi30884_02820, Aargi30884_15090, Aargi30884_22090.
D-Glycerate <=> 2-Phospho-D-glycerate. D-Glycerate + ATP <=> 2-Phospho-D-glycerate + ADP (R08572, EC 2.7.1.165). Catalysed by glycerate 2-kinase: Aargi30884_29320.
2-Phosphoglycolate <=> Glycolate. 2-Phosphoglycolate + H2O <=> Glycolate + Orthophosphate (R01334, EC 3.1.3.18). Catalysed by phosphoglycolate phosphatase: Aargi30884_01450.
Uridine <=> alpha-D-Ribose 1-phosphate. Uridine + Orthophosphate <=> Uracil + alpha-D-Ribose 1-phosphate (R01876, EC 2.4.2.2). Catalysed by pyrimidine-nucleoside phosphorylase: pdp (Aargi30884_06370).
Adenylyl-[sulfur-carrier protein] <=> Thiocarboxy-[sulfur-carrier protein]. [Enzyme]-S-sulfanylcysteine + Adenylyl-[sulfur-carrier protein] + Reduced acceptor <=> AMP + Thiocarboxy-[sulfur-carrier protein] + [Enzyme]-cysteine + Acceptor (R07461, EC 2.8.1.4). Catalysed by tRNA uracil 4-sulfurtransferase: thiI (Aargi30884_07140).
4-Amino-5-hydroxymethyl-2-methylpyrimidine diphosphate + 2-(2-Carboxy-4-methylthiazol-5-yl)ethyl phosphate <=> Thiamin monophosphate. 4-Amino-5-hydroxymethyl-2-methylpyrimidine diphosphate + 2-(2-Carboxy-4-methylthiazol-5-yl)ethyl phosphate <=> Thiamin monophosphate + Diphosphate + CO2 (R10712, EC 2.5.1.3). Catalysed by thiamine-phosphate pyrophosphorylase: thiE.
4-Hydroxy-3-polyprenylbenzoate <=> 2-Polyprenylphenol. 2-Polyprenylphenol + CO2 <=> 4-Hydroxy-3-polyprenylbenzoate (R04985, EC 4.1.1.98). Catalysed by flavin prenyltransferase: Aargi30884_16910.
2,3,4,5-Tetrahydrodipicolinate <=> N-Acetyl-L-2-amino-6-oxopimelate. 2,3,4,5-Tetrahydrodipicolinate + Acetyl-CoA + H2O <=> N-Acetyl-L-2-amino-6-oxopimelate + CoA (R04364, EC 2.3.1.89). Catalysed by tetrahydrodipicolinate N-acetyltransferase: dapH (Aargi30884_21800).
N-Succinyl-LL-2,6-diaminoheptanedioate <=> LL-2,6-Diaminoheptanedioate. N-Succinyl-LL-2,6-diaminoheptanedioate + H2O <=> Succinate + LL-2,6-Diaminoheptanedioate (R02734, EC 3.5.1.18). Catalysed by succinyl-diaminopimelate desuccinylase: Aargi30884_06550.
L-Cystathionine <=> L-Homocysteine. L-Cystathionine + H2O <=> L-Homocysteine + Ammonia + Pyruvate (R01286, EC 4.4.1.13). Catalysed by cysteine-S-conjugate beta-lyase: Aargi30884_19780, malY (Aargi30884_25720).
Cob(II)yrinate a,c diamide <=> Adenosyl cobyrinate a,c diamide. 2 ATP + 2 Cob(II)yrinate a,c diamide + [Reduced NADPH---hemoprotein reductase] <=> 2 Triphosphate + 2 Adenosyl cobyrinate a,c diamide + [Oxidized NADPH---hemoprotein reductase] (R12184, EC 2.5.1.17). Catalysed by cob(I)alamin adenosyltransferase: Aargi30884_20450.
(3S)-3-Hydroxyadipyl-CoA <=> 3-Oxoadipyl-CoA. (3S)-3-Hydroxyadipyl-CoA + NAD+ <=> 3-Oxoadipyl-CoA + NADH + H+ (R06941, EC 1.1.1.157). Catalysed by 3-hydroxybutyryl-CoA dehydrogenase: Aargi30884_03110.
Nicotinate D-ribonucleotide <=> Deamino-NAD+. ATP + Nicotinate D-ribonucleotide <=> Diphosphate + Deamino-NAD+ (R03005, EC 2.7.7.18). Catalysed by nicotinate-nucleotide adenylyltransferase: nadD (Aargi30884_07850).
Deamino-NAD+ <=> NAD+. ATP + Deamino-NAD+ + L-Glutamine + H2O <=> AMP + Diphosphate + NAD+ + L-Glutamate (R00257, EC 6.3.5.1). Catalysed by NAD+ synthase (glutamine-hydrolysing): nadE (Aargi30884_19470).
D-Fructose 6-phosphate <=> D-Mannose 6-phosphate. D-Mannose 6-phosphate <=> D-Fructose 6-phosphate (R00772, EC 5.3.1.8). Catalysed by mannose-6-phosphate isomerase: Aargi30884_04670, Aargi30884_11530, pmi (Aargi30884_11680).
Thiamin monophosphate <=> Thiamine. Thiamin monophosphate + H2O <=> Thiamine + Orthophosphate (R02135, EC 3.1.3.100). Catalysed by ribosome biogenesis GTPase / thiamine phosphate phosphatase: rsgA (Aargi30884_10230).
Thiamine <=> Thiamin diphosphate. ATP + Thiamine <=> AMP + Thiamin diphosphate (R00619, EC 2.7.6.2). Catalysed by thiamine pyrophosphokinase: Aargi30884_10210.
2-trans,6-trans-Farnesal <=> Farnesoic acid. 2-trans,6-trans-Farnesal + NAD+ + H2O <=> Farnesoic acid + NADH + H+ (R08146, EC 1.2.1.3). Catalysed by aldehyde dehydrogenase (NAD+): Aargi30884_10040.
Dethiobiotin <=> Biotin. Dethiobiotin + Sulfur donor + 2 S-Adenosyl-L-methionine + 2 e- + 2 H+ <=> Biotin + 2 L-Methionine + 2 5'-Deoxyadenosine (R01078, EC 2.8.1.6). Catalysed by biotin synthase: Aargi30884_17370, Aargi30884_17380.
L-Threonine <=> 2-Oxobutanoate. L-Threonine <=> 2-Oxobutanoate + Ammonia (R00996, EC 4.3.1.19). Catalysed by threonine dehydratase: Aargi30884_10740.
Ammonia <=> L-Glutamine. ATP + L-Glutamate + Ammonia <=> ADP + Orthophosphate + L-Glutamine (R00253, EC 6.3.1.2). Catalysed by glutamine synthetase: Aargi30884_10610.
Propanoyl-CoA <=> Propenoyl-CoA. Electron-transferring flavoprotein + Propanoyl-CoA <=> Reduced electron-transferring flavoprotein + Propenoyl-CoA (R04432, EC 1.3.8.1). Catalysed by butyryl-CoA dehydrogenase: bcd2.
(GalNAc)2 (GlcA)1 (S)1 <=> DWA-2. G13043 + H2O <=> DWA-2 + N-Acetylgalactosamine (R07824, EC 3.2.1.35). Catalysed by hyaluronoglucosaminidase: Aargi30884_26520.
GTP <=> (8S)-3',8-Cyclo-7,8-dihydroguanosine 5'-triphosphate. GTP + S-Adenosyl-L-methionine + Reduced acceptor <=> (8S)-3',8-Cyclo-7,8-dihydroguanosine 5'-triphosphate + 5'-Deoxyadenosine + L-Methionine + Acceptor (R09394, EC 4.1.99.22). Catalysed by GTP 3',8-cyclase: moaA (Aargi30884_16050).
(8S)-3',8-Cyclo-7,8-dihydroguanosine 5'-triphosphate <=> Precursor Z. (8S)-3',8-Cyclo-7,8-dihydroguanosine 5'-triphosphate + H2O <=> Precursor Z + Diphosphate (R11372, EC 4.6.1.17). Catalysed by cyclic pyranopterin monophosphate synthase: moaC (Aargi30884_16060).
L-Serine <=> Pyruvate. L-Serine <=> Pyruvate + Ammonia (R00220, EC 4.3.1.17, 4.3.1.19). Catalysed by L-serine dehydratase: sdaB (Aargi30884_03840); threonine dehydratase: Aargi30884_10740.
3-Aminopropanal <=> beta-Alanine. 3-Aminopropanal + NAD+ + H2O <=> beta-Alanine + NADH + H+ (R00904, EC 1.2.1.3). Catalysed by aldehyde dehydrogenase (NAD+): Aargi30884_10040.
Decaprenol phosphate + UDP-N-acetyl-D-glucosamine <=> GlcNAc-pyrophosphoryldecaprenol. UDP-N-acetyl-D-glucosamine + Decaprenol phosphate <=> UMP + GlcNAc-pyrophosphoryldecaprenol (R12075, EC 2.7.8.35). Catalysed by UDP-GlcNAc:undecaprenyl-phosphate/decaprenyl-phosphate GlcNAc-1-phosphate transferase: Aargi30884_19560.
S-Adenosyl-L-methionine <=> S-Adenosyl-L-homocysteine. S-Adenosyl-L-methionine + DNA cytosine <=> S-Adenosyl-L-homocysteine + 5-Methylcytosine in DNA (R04858, EC 2.1.1.37). Catalysed by DNA (cytosine-5)-methyltransferase 1: ddeI (Aargi30884_00340), Aargi30884_00350, Aargi30884_20100.
UMP <=> UDP. ATP + UMP <=> ADP + UDP (R00158, EC 2.7.4.22). Catalysed by uridylate kinase: pyrH (Aargi30884_06920).
1D-myo-Inositol 3-phosphate <=> myo-Inositol. 1D-myo-Inositol 3-phosphate + H2O <=> myo-Inositol + Orthophosphate (R01187, EC 3.1.3.25). Catalysed by myo-inositol-1(or 4)-monophosphatase: Aargi30884_05740, suhB (Aargi30884_26110).
N4-Acetylaminobutanal <=> 4-Acetamidobutanoate. N4-Acetylaminobutanal + NAD+ + H2O <=> 4-Acetamidobutanoate + NADH + H+ (R05050, EC 1.2.1.3). Catalysed by aldehyde dehydrogenase (NAD+): Aargi30884_10040.
(S)-1-Pyrroline-5-carboxylate <=> L-Proline. L-Proline + NADP+ <=> (S)-1-Pyrroline-5-carboxylate + NADPH + H+ (R01251, EC 1.5.1.2). Catalysed by pyrroline-5-carboxylate reductase: proC (Aargi30884_27270).
Sulfite <=> Hydrogen sulfide. Hydrogen sulfide + 6 Oxidized ferredoxin + 3 H2O <=> Sulfite + 6 Reduced ferredoxin + 6 H+ (R00859, EC 1.8.7.1). Catalysed by sulfite reductase (ferredoxin): Aargi30884_08010.
2,5-Dioxopentanoate <=> 2-Oxoglutarate. 2,5-Dioxopentanoate + NADP+ + H2O <=> 2-Oxoglutarate + NADPH + H+ (R00264, EC 1.2.1.3). Catalysed by aldehyde dehydrogenase (NAD+): Aargi30884_10040.
(S)-1-Pyrroline-5-carboxylate <=> L-Proline. L-Proline + NAD+ <=> (S)-1-Pyrroline-5-carboxylate + NADH + H+ (R01248, EC 1.5.1.2). Catalysed by pyrroline-5-carboxylate reductase: proC.
1,6-Anhydro-N-acetyl-beta-muramate <=> N-Acetylmuramic acid 6-phosphate. ATP + 1,6-Anhydro-N-acetyl-beta-muramate + H2O <=> ADP + N-Acetylmuramic acid 6-phosphate (R12755, EC 2.7.1.170). Catalysed by anhydro-N-acetylmuramic acid kinase: anmK (Aargi30884_21720).
alpha-D-Glucose 6-phosphate <=> D-Glucose 1-phosphate. D-Glucose 1-phosphate <=> alpha-D-Glucose 6-phosphate (R00959, EC 5.4.2.2). Catalysed by phosphoglucomutase: pgcA.
L-Arogenate <=> L-Phenylalanine. L-Arogenate <=> L-Phenylalanine + H2O + CO2 (R00691, EC 4.2.1.51). Catalysed by chorismate mutase / prephenate dehydratase: pheA.
UDP-N-acetyl-alpha-D-glucosamine <=> UDP-N-acetyl-D-mannosamine (R00420, EC 5.1.3.14). Catalysed by UDP-N-acetylglucosamine 2-epimerase (non-hydrolysing): Aargi30884_24420.
